# Biosynthesis of nucleotide sugars - Puccinia striiformis f. sp. tritici (wheat yellow rust fungus)
KEGG pathway pstr01250
Organism: Puccinia striiformis f. sp. tritici (wheat yellow rust fungus) (Eukaryotes > Fungi > Basidiomycetes > Pucciniomycetes)
Projected from a reference pathway through KEGG orthologs, so not all of it need apply to this organism.
Class: Pathway map

UDP-GlcNAc biosynthesis, eukaryotes, Fru-6P => UDP-GlcNAc (module M00892, complete in this genome)
1. D-Fructose 6-phosphate => D-Glucosamine 6-phosphate. L-Glutamine + D-Fructose 6-phosphate <=> L-Glutamate + D-Glucosamine 6-phosphate (R00768, EC 2.6.1.16). Catalysed by glutamine---fructose-6-phosphate transaminase (isomerizing): Pst134EA_005323.
2. D-Glucosamine 6-phosphate => N-Acetyl-D-glucosamine 6-phosphate. Acetyl-CoA + D-Glucosamine 6-phosphate <=> CoA + N-Acetyl-D-glucosamine 6-phosphate (R02058, EC 2.3.1.4). Catalysed by glucosamine-phosphate N-acetyltransferase: Pst134EA_005543.
3. N-Acetyl-D-glucosamine 6-phosphate <=> N-Acetyl-alpha-D-glucosamine 1-phosphate (R08193, EC 5.4.2.3). Catalysed by phosphoacetylglucosamine mutase: Pst134EA_011545, Pst134EA_017428.
4. N-Acetyl-alpha-D-glucosamine 1-phosphate => UDP-N-acetyl-alpha-D-glucosamine. UTP + N-Acetyl-alpha-D-glucosamine 1-phosphate <=> Diphosphate + UDP-N-acetyl-alpha-D-glucosamine (R00416, EC 2.7.7.23). Catalysed by UDP-N-acetylglucosamine/UDP-N-acetylgalactosamine diphosphorylase: Pst134EA_015434.

UDP-Glc biosynthesis, Glc => UDP-Glc (module M00549, complete in this genome)
1. alpha-D-Glucose => alpha-D-Glucose 6-phosphate. ATP + alpha-D-Glucose <=> ADP + alpha-D-Glucose 6-phosphate (R01786, EC 2.7.1.1). Catalysed by hexokinase: Pst134EA_021483, Pst134EA_026996.
2. alpha-D-Glucose 6-phosphate => D-Glucose 1-phosphate. D-Glucose 1-phosphate <=> alpha-D-Glucose 6-phosphate (R00959, EC 5.4.2.2). Catalysed by phosphoglucomutase: Pst134EA_009213.
3. D-Glucose 1-phosphate => UDP-glucose. UTP + D-Glucose 1-phosphate <=> Diphosphate + UDP-glucose (R00289, EC 2.7.7.9). Catalysed by UTP--glucose-1-phosphate uridylyltransferase: Pst134EA_011062.

GDP-Man biosynthesis, Man => GDP-Man (module M01015, complete in this genome)
1. D-Mannose => D-Mannose 6-phosphate. ATP + D-Mannose <=> ADP + D-Mannose 6-phosphate (R01326, EC 2.7.1.1). Catalysed by hexokinase: Pst134EA_021483, Pst134EA_026996.
2. D-Mannose 6-phosphate <=> D-Mannose 1-phosphate (R01818, EC 5.4.2.8). Catalysed by phosphomannomutase: Pst134EA_025626.
3. D-Mannose 1-phosphate => GDP-mannose. GTP + D-Mannose 1-phosphate <=> Diphosphate + GDP-mannose (R00885, EC 2.7.7.13). Catalysed by mannose-1-phosphate guanylyltransferase: Pst134EA_000379, Pst134EA_027081.

UDP-Gal biosynthesis, Gal => UDP-Gal (module M00554, complete in this genome)
1. alpha-D-Galactose => alpha-D-Galactose 1-phosphate. ATP + alpha-D-Galactose <=> ADP + alpha-D-Galactose 1-phosphate (R01092, EC 2.7.1.6). Catalysed by galactokinase: Pst134EA_006961.
2. alpha-D-Galactose 1-phosphate => UDP-alpha-D-galactose. UDP-glucose + alpha-D-Galactose 1-phosphate <=> D-Glucose 1-phosphate + UDP-alpha-D-galactose (R00955, EC 2.7.7.12). Catalysed by UDPglucose--hexose-1-phosphate uridylyltransferase: Pst134EA_003369, Pst134EA_003395.

GDP-L-Fuc biosynthesis, GDP-Man => GDP-L-Fuc (module M01016, complete in this genome)
1. GDP-mannose => GDP-4-dehydro-6-deoxy-D-mannose. GDP-mannose <=> GDP-4-dehydro-6-deoxy-D-mannose + H2O (R00888, EC 4.2.1.47). Catalysed by GDPmannose 4,6-dehydratase: Pst134EA_007253.
2. GDP-4-dehydro-6-deoxy-D-mannose => GDP-L-fucose. GDP-L-fucose + NADP+ <=> GDP-4-dehydro-6-deoxy-D-mannose + NADPH + H+ (R05692, EC 1.1.1.271). Catalysed by GDP-L-fucose synthase: Pst134EA_011644.

UDP-Galf biosynthesis, UDP-Glc => UDP-Galf (module M01004, complete in this genome)
1. UDP-glucose <=> UDP-alpha-D-galactose (R00291, EC 5.1.3.2). Catalysed by UDP-glucose 4-epimerase: Pst134EA_015143, Pst134EA_021198.
2. UDP-alpha-D-galactose <=> UDP-alpha-D-galactofuranose (R00505, EC 5.4.99.9). Catalysed by UDP-galactopyranose mutase: Pst134EA_019121.

UDP-Xyl/L-Ara biosynthesis, UDP-Glc => UDP-Xyl => UDP-L-Ala (module M00997, partly present)
1. UDP-glucose => UDP-glucuronate. UDP-glucose + H2O + 2 NAD+ <=> UDP-glucuronate + 2 NADH + 2 H+ (R00286, EC 1.1.1.22). Catalysed by UDPglucose 6-dehydrogenase: Pst134EA_023226.
2. UDP-glucuronate => UDP-D-xylose. UDP-glucuronate <=> UDP-D-xylose + CO2 (R01384, EC 4.1.1.35). Catalysed by UDP-glucuronate decarboxylase: Pst134EA_013478.
3. UDP-D-xylose <=> UDP-L-arabinose. Reaction R01473. No gene is listed for this step.

Further reactions
D-Fructose 6-phosphate <=> D-Mannose 6-phosphate. D-Mannose 6-phosphate <=> D-Fructose 6-phosphate (R00772, EC 5.3.1.8). Catalysed by mannose-6-phosphate isomerase: Pst134EA_008945, Pst134EA_008946.
N-Acetyl-alpha-D-galactosamine 1-phosphate => UDP-N-acetyl-D-galactosamine. UTP + N-Acetyl-alpha-D-galactosamine 1-phosphate <=> Diphosphate + UDP-N-acetyl-D-galactosamine (R10183, EC 2.7.7.83). Catalysed by UDP-N-acetylglucosamine/UDP-N-acetylgalactosamine diphosphorylase: Pst134EA_015434.
alpha-D-Glucose 6-phosphate <=> D-Fructose 6-phosphate (R13199, EC 5.3.1.9). Catalysed by glucose-6-phosphate isomerase: Pst134EA_024390.
D-Fructose => D-Fructose 6-phosphate. ATP + D-Fructose <=> ADP + D-Fructose 6-phosphate (R00760, EC 2.7.1.1). Catalysed by hexokinase: Pst134EA_021483, Pst134EA_026996.
D-Glucosamine => D-Glucosamine 6-phosphate. ATP + D-Glucosamine <=> ADP + D-Glucosamine 6-phosphate (R01961, EC 2.7.1.1). Catalysed by hexokinase: Pst134EA_021483, Pst134EA_026996.

Modules complete in this genome
UDP-Glc biosynthesis, Glc => UDP-Glc (M00549)
UDP-Gal biosynthesis, Gal => UDP-Gal (M00554)
UDP-GlcNAc biosynthesis, eukaryotes, Fru-6P => UDP-GlcNAc (M00892)
GDP-L-Fuc biosynthesis, GDP-Man => GDP-L-Fuc (M01016)
UDP-Galf biosynthesis, UDP-Glc => UDP-Galf (M01004)
GDP-Man biosynthesis, Man => GDP-Man (M01015)
GDP-Man biosynthesis, Fru-6P => GDP-Man (M01000)
